One subsystem of C_scindens_ATCC35704 (cumbof/muODE), a genome-scale metabolic model of an organism or community that the file does not name: 8 reactions and 2 genes.

1. 3-Oxopropanoate:NAD+ oxidoreductase (decarboxylating, CoA-acetylating), EC 1.2.1.18
   NAD + CoA + 3-Oxopropanoate -> CO2 + NADH + Acetyl-CoA  (cytosol)
   Genes: CP036170_1_2215

2. 3-Oxopropanoate:NADP+ oxidoreductase (decarboxylating, CoA-acetylating), EC 1.2.1.18
   NADP + CoA + 3-Oxopropanoate -> CO2 + NADPH + Acetyl-CoA  (cytosol)
   Genes: CP036170_1_2215

3. 3-oxopropanoate:NADP+ oxidoreductase (CoA-malonylating), EC 1.2.1.18
   NADP + CoA + 3-Oxopropanoate <-> H+ + NADPH + Malonyl-CoA  (cytosol)
   Genes: CP036170_1_2215

4. acyl-CoA oxidase (octadecanoyl-CoA), peroxisomal, EC 1.3.3.6
   H+ + O2 + strcoa -> H2O2 + (2E)-Octadecenoyl-CoA  (cytosol)
   Genes: CP036170_1_583

5. acyl-CoA oxidase (hexadecanoyl-CoA), peroxisomal, EC 1.3.3.6
   O2 + Palmitoyl-CoA -> H2O2 + (2E)-Hexadecenoyl-CoA  (cytosol)
   Genes: CP036170_1_583

6. acyl-CoA oxidase, EC 1.3.3.6
   O2 + Myristoyl-CoA -> H2O2 + (2E)-Tetradecenoyl-CoA  (cytosol)
   Genes: CP036170_1_583

7. acyl-CoA oxidase (dodecanoyl-CoA), peroxisomal, EC 1.3.3.6
   O2 + Lauroyl-CoA -> H2O2 + (2E)-Dodecenoyl-CoA  (cytosol)
   Genes: CP036170_1_583

8. acyl-CoA oxidase (decanoyl-CoA), peroxisomal, EC 1.3.3.6
   O2 + Decanoyl-CoA -> H2O2 + (2E)-Decenoyl-CoA  (cytosol)
   Genes: CP036170_1_583

Genes: CP036170_1_2215, CP036170_1_583

Subsystem: propanoyl-CoA degradation II